One subsystem of Published model iAI549, a genome-scale metabolic model of an organism that the file does not name: 1 reaction and 1 gene.
The model file names no subsystems; reactions are grouped by the subsystem or pathway that their identifiers have in BiGG, VMH, KEGG or MetaCyc, so a group may be only a fragment of its pathway.

1. adenosylhomocysteinase
   S Adenosyl L homocysteine + H2O ⇌ Adenosine + L Homocysteine  (cytosol)
   Genes: 116

Subsystem: Methionine and cysteine metabolism